Valine, leucine, and isoleucine metabolism in Homo sapiens
Subsystem of blankName (saracardoso/Metabolic_Models), a genome-scale metabolic model of Homo sapiens. It holds 52 reactions and 48 genes.

1. MAR03747, EC 2.6.1.42
   AKG + valine => 3-methyl-2-oxobutyrate + glutamate  (cytosol)
   Genes: BCAT1 Closed in the default model.

2. Formation of 2-Hydroxy-Isovalerate (MAR11479), EC 1.1.1.27
   3-methyl-2-oxobutyrate + H+ + NADH <=> NAD+ + 2-Hydroxy-Isovalerate  (cytosol)
   Genes: (LDHB and LDHA) or LDHB or LDHA or UEVLD or LDHC or LDHAL6A or LDHAL6B
   Evidence: PMID 1429566

3. MAR03777, EC 2.6.1.42
   AKG + isoleucine => 2-oxo-3-methylvalerate + glutamate  (cytosol)
   Genes: BCAT1 Closed in the default model.

4. Formation of 2-Hydroxy-3-Methyl-Valerate (MAR11476), EC 1.1.1.27
   2-oxo-3-methylvalerate + H+ + NADH => NAD+ + 2-Hydroxy-3-Methyl-Valerate  (cytosol)
   Genes: (LDHB and LDHA) or LDHB or LDHA or UEVLD or LDHC or LDHAL6A or LDHAL6B
   Evidence: PMID 1429566 Closed in the default model.

5. MAR04797, EC 1.2.1.3
   2-methyl-3-oxopropanoate + H2O + NAD+ => 2 H+ + methylmalonate + NADH  (cytosol)
   Genes: ALDH3A2 or ALDH2 or ALDH1B1 or ALDH9A1 or ALDH7A1
   Evidence: PMID 10947204, 10989432, 1527093, 16683190, 8120000, 8155713, 8634152, 9787093 Closed in the default model.

6. MAR06923, EC 2.6.1.42, 2.6.1.6
   AKG + leucine => 4-methyl-2-oxopentanoate + glutamate  (cytosol)
   Genes: BCAT1 Closed in the default model.

7. MAR06924, EC 1.13.11.-
   4-methyl-2-oxopentanoate + O2 => beta-hydroxy-beta-methylbutyrate + CO2  (cytosol)
   Genes: ALOXE3 or ALOX12B or IDO2
   Evidence: PMID 11027593, 11027593, 11027593, 11027593

8. MAR03769, EC 1.3.8.4
   3-methylcrotonyl-CoA + ubiquinol <=> isovaleryl-CoA + ubiquinone  (mitochondria)
   Genes: IVD
   Evidence: PMID 3597357, 9214289

9. MAR03773, EC 6.4.1.4
   3-methylcrotonyl-CoA + ATP + HCO3- => 3-methylglutaconyl-CoA + ADP + H+ + Pi  (mitochondria)
   Genes: MCCC1 and MCCC2
   Evidence: PMID 11401427 Closed in the default model.

10. MAR03775, EC 4.2.1.18
   3-methylglutaconyl-CoA + H2O => HMG-CoA  (mitochondria)
   Genes: AUH
   Evidence: PMID 3071703 Closed in the default model.

11. Formation of 3-Methyl-Glutaconate (MAR11495)
   3-methylglutaconyl-CoA + H2O => CoA + H+ + 3-Methyl-Glutaconate  (mitochondria)
   Evidence: PMID 7603789 Closed in the default model.

12. MAR03790, EC 1.2.3.1
   2-methyl-3-oxopropanoate + H2O + O2 => H+ + H2O2 + methylmalonate  (cytosol)
   Genes: AOX1
   Evidence: PMID 11569919, 16143537 Closed in the default model.

13. Glycine N-Acyltransferase, Phenylacetate (MAR09941), EC 2.3.1.13
   glycine + phenylacetyl-CoA => CoA + H+ + Phenylacetylglycine_phacgly  (cytosol) Closed in the default model.

14. Formation of 3-Hydroxy-3-Methyl-Glutarate (MAR11492)
   H2O + HMG-CoA => CoA + H+ + 3-Hydroxy-3-Methyl-Glutarate  (cytosol)
   Evidence: PMID 11755680, 20470824

15. Formation of 3-Methyl-Glutarate (MAR11499)
   H+ + NADPH + 3-Methyl-Glutaconate => NADP+ + 3-Methyl-Glutarate  (cytosol)
   Evidence: PMID 20882351, 21050883 Closed in the default model.

16. Formation of 3-Hydroxy-Isovalerate (MAR11525)
   H2O + 3-Hydroxyisovaleryl Coenzyme A => CoA + H+ + 3-Hydroxyisovaleric Acid  (mitochondria)
   Evidence: PMID 4684367, 7116632 Closed in the default model.

17. MAR03206, EC 2.3.1.16
   2-methylacetoacetyl-CoA + CoA => acetyl-CoA + propanoyl-CoA  (mitochondria)
   Genes: HADHA and HADHB and ACAA2
   Evidence: PMID 10064897, 1121274, 15043762, 2575092, 6378901, 7958339

18. Acetylation of Isoleucine (MAR10412)
   acetyl-CoA + isoleucine => CoA + H+ + Acetyl Isoleucine (Chemspider Id: 9964364)  (mitochondria)
   Evidence: PMID 24816252 Closed in the default model.

19. Acetylation of Leucine (MAR10416)
   acetyl-CoA + leucine => CoA + H+ + N-Acetylleucine  (mitochondria)
   Evidence: PMID 24816252 Closed in the default model.

20. MAR03208, EC 6.4.1.3
   ATP + HCO3- + propanoyl-CoA => ADP + H+ + methylmalonyl-CoA + Pi  (mitochondria)
   Genes: PCCB and PCCA
   Evidence: PMID 2740237, 6765947

21. MAR03213, EC 5.1.99.1
   methylmalonyl-CoA => (R)-methylmalonyl-CoA  (mitochondria)
   Genes: MCEE
   Evidence: PMID 11481338, 2862845, 3071715, 13934211, 11481338

22. MAR03215, EC 5.4.99.2
   (R)-methylmalonyl-CoA => succinyl-CoA  (mitochondria)
   Genes: MMUT
   Evidence: PMID 2453061, 6124211, 9285782

23. MAR08787, EC 4.1.1.9
   H+ + methylmalonyl-CoA => CO2 + propanoyl-CoA  (mitochondria)
   Genes: MLYCD

24. MAR03211, EC 1.3.8.7
   propanoyl-CoA + ubiquinone => acrylyl-CoA + ubiquinol  (mitochondria)
   Genes: ACADM
   Evidence: PMID 10502673, 3597357, 4062874

25. MAR03796, EC 6.2.1.1, 6.2.1.17
   AMP + H+ + propanoyl-CoA => CoA + propinol adenylate  (mitochondria)
   Genes: ACSS3 or ACSS2 or ACSS1
   Evidence: PMID 10843999, 1924964, 2009071, 2884217, 7341659 Closed in the default model.

26. (S)-Methylmalonyl Coenzyme A Hydrolase (MAR02146), EC 3.1.2.17
   H2O + methylmalonyl-CoA => CoA + H+ + methylmalonate  (mitochondria)
   Evidence: PMID 3071714, 6885824 Closed in the default model.

27. MAR03763, EC 3.1.2.17, 1.2.1.18
   CoA + H+ + methylmalonate => (R)-methylmalonyl-CoA + H2O  (mitochondria)
   Genes: ALDH6A1
   Evidence: PMID 3071714, 6885824

28. MAR03744, EC 2.6.1.42
   AKG + valine => 3-methyl-2-oxobutyrate + glutamate  (mitochondria)
   Genes: BCAT2
   Evidence: PMID 12234469, 12504794, 8938168, 9681479, 974100 Closed in the default model.

29. MAR03748, EC 1.2.1.25
   3-methyl-2-oxobutyrate + CoA + NAD+ => CO2 + isobutyryl-CoA + NADH  (mitochondria)
   Genes: BCKDHB and TMEM91 and BCKDHA

30. MAR06417, EC 2.3.1.168
   CoA + S-(2-methylpropanoyl)-dihydrolipoamide <=> dihydrolipoamide + isobutyryl-CoA  (mitochondria)
   Genes: DBT
   Evidence: PMID 9665099, 2699399, 9665099, 2699399

31. MAR03751, EC 1.3.8.1, 1.3.99.12
   isobutyryl-CoA + ubiquinone => methacrylyl-CoA + ubiquinol  (mitochondria)
   Genes: ACADS or ACADSB
   Evidence: PMID 12855692, 6401712, 6874697, 3597357

32. MAR03753, EC 4.2.1.17
   H2O + methacrylyl-CoA => 3-hydroxyisobutyryl-CoA  (mitochondria)
   Genes: HADHA and EHHADH and ECHS1
   Evidence: PMID 10671535, 12467702

33. MAR03755, EC 3.1.2.4
   3-hydroxyisobutyryl-CoA + H2O => 3-hydroxyisobutyrate + CoA + H+  (mitochondria)
   Genes: HIBCH
   Evidence: PMID 11580916, 8188708

34. MAR03757, EC 1.1.1.31, 1.1.1.35
   3-hydroxyisobutyrate + NAD+ => 2-methyl-3-oxopropanoate + H+ + NADH  (mitochondria)
   Genes: HSD17B10 or HIBADH or HADH
   Evidence: PMID 10329704, 10989433, 16466957, 16794601, 6773478, 8313870, 8687463

35. MAR03761, EC 1.2.1.18
   2-methyl-3-oxopropanoate + CoA + NAD+ => (R)-methylmalonyl-CoA + H+ + NADH  (mitochondria)
   Genes: ALDH6A1
   Evidence: PMID 10989432, 2768248

36. MAR03795, EC 1.2.1.27
   2-methyl-3-oxopropanoate + CoA + NAD+ => CO2 + NADH + propanoyl-CoA  (mitochondria)
   Genes: ALDH6A1
   Evidence: PMID 10989432, 1527093, 2768248, 8120000

37. MAR08088, EC 2.6.1.22
   2-methyl-3-oxopropanoate + glutamate <=> AKG + L-3-amino-isobutanoate  (mitochondria)
   Genes: ABAT

38. MAR03778, EC 2.6.1.42
   AKG + isoleucine => 2-oxo-3-methylvalerate + glutamate  (mitochondria)
   Genes: BCAT2
   Evidence: PMID 12234469, 12504794, 8938168, 9681479, 974100 Closed in the default model.

39. MAR06419, EC 1.2.4.4
   2-oxo-3-methylvalerate + H+ + lipoamide => CO2 + S-(2-methylbutanoyl)-dihydrolipoamide  (mitochondria)
   Genes: BCKDHB and TMEM91 and BCKDHA
   Evidence: PMID 11839747, 12387880, 15576032

40. MAR06420, EC 2.3.1.168
   CoA + S-(2-methylbutanoyl)-dihydrolipoamide => 2-methylbutyryl-CoA + dihydrolipoamide  (mitochondria)
   Genes: DBT
   Evidence: PMID 1943690

41. MAR03783, EC 1.3.8.1, 1.3.99.12
   2-methylbutyryl-CoA + ubiquinone <=> tiglyl-CoA + ubiquinol  (mitochondria)
   Genes: ACADS or ACADSB
   Evidence: PMID 6401712

42. MAR03785, EC 4.2.1.17
   H2O + tiglyl-CoA => (S)-3-hydroxy-2-methylbutyryl-CoA  (mitochondria)
   Genes: HADHA and EHHADH and ECHS1
   Evidence: PMID 10671535, 12467702

43. MAR03823, EC 1.1.1.178, 1.1.1.35
   (S)-3-hydroxy-2-methylbutyryl-CoA + NAD+ <=> 2-methylacetoacetyl-CoA + H+ + NADH  (mitochondria)
   Genes: HSD17B10 or HADH
   Evidence: PMID 10329704, 7639524, 8687463

44. Formation of 2-Methyl-3-Hydroxy-Butyrate (MAR11482)
   (S)-3-hydroxy-2-methylbutyryl-CoA + H2O => CoA + H+ + 2-Methyl-3-Hydroxy-Butyrate  (mitochondria)
   Evidence: PMID 10755375, 1861461, 8487503 Closed in the default model.

45. MAR03780, EC 1.2.1.25
   2-oxo-3-methylvalerate + CoA + NAD+ => 2-methylbutyryl-CoA + CO2 + NADH  (mitochondria)
   Genes: BCKDHB and TMEM91 and BCKDHA

46. MAR03792, EC 2.6.1.22, 2.6.1.40
   2-methyl-3-oxopropanoate + glutamate <=> AKG + D-3-amino-isobutanoate  (mitochondria)
   Genes: AGXT2 or ABAT
   Evidence: PMID 5773299

47. MAR03765, EC 2.6.1.42, 2.6.1.6
   AKG + leucine => 4-methyl-2-oxopentanoate + glutamate  (mitochondria)
   Genes: BCAT2
   Evidence: PMID 12234469, 12504794, 8938168, 9681479, 974100 Closed in the default model.

48. MAR06421, EC 1.2.4.4
   4-methyl-2-oxopentanoate + H+ + lipoamide => CO2 + S-(3-methylbutanoyl)-dihydrolipoamide  (mitochondria)
   Genes: BCKDHB and TMEM91 and BCKDHA
   Evidence: PMID 11839747, 12387880, 15576032

49. MAR06422, EC 2.3.1.168
   CoA + S-(3-methylbutanoyl)-dihydrolipoamide => dihydrolipoamide + isovaleryl-CoA  (mitochondria)
   Genes: DBT
   Evidence: PMID 1943690

50. MAR03767, EC 1.2.1.25
   4-methyl-2-oxopentanoate + CoA + NAD+ => CO2 + isovaleryl-CoA + NADH  (mitochondria)
   Genes: BCKDHB and TMEM91 and BCKDHA

51. MAR03759, EC 1.2.1.3, 1.2.3.1
   2-methyl-3-oxopropanoate + H2O + NAD+ => 2 H+ + methylmalonate + NADH  (mitochondria)
   Genes: ALDH3A2 or ALDH2 or ALDH1B1 or AOX1 or ALDH9A1 or ALDH7A1
   Evidence: PMID 10947204, 10989432, 1527093, 16683190, 8120000, 8155713, 8634152, 9787093

52. MAR06416, EC 1.2.4.4
   3-methyl-2-oxobutyrate + H+ + lipoamide => CO2 + S-(2-methylpropanoyl)-dihydrolipoamide  (mitochondria)
   Genes: BCKDHB and TMEM91 and BCKDHA
   Evidence: PMID 11839747, 12387880, 15576032